Olsenella_uli_DSM_7084_SEED_model (Waschina/gapseqEval): Citrate cycle (TCA cycle)
Organism: Olsenella uli DSM 7084
6 reactions and 5 genes.
The model file names no subsystems; reactions are grouped by the subsystem or pathway that their identifiers have in BiGG, VMH, KEGG or MetaCyc, so a group may be only a fragment of its pathway.

reaction | equation | compartment | EC | gene rule | PMID
rxn00799_c0: S malate hydro lyase fumarate forming | L-Malate ⇌ H2O + Fumarate | cytosol_0 | 4.2.1.2 | fig|633147.4.peg.376 | -
rxn01387_c0: Isocitrate:NADP+ oxidoreductase (decarboxylating) | NADP + Isocitrate ⇌ NADPH + H+ + Oxalosuccinate | cytosol_0 | 1.1.1.42 | fig|633147.4.peg.353 | -
rxn00199_c0: oxalosuccinate carboxy lyase 2 oxoglutarate forming | H+ + Oxalosuccinate → CO2 + 2-Oxoglutarate | cytosol_0 | 1.1.1.42, 4.1.1.- | fig|633147.4.peg.353 | -
rxn01388_c0: isocitrate hydro lyase cis aconitate forming | Isocitrate ⇌ H2O + cis-Aconitate | cytosol_0 | 4.2.1.3 | unknown gene and fig|633147.4.peg.862 | -
rxn00974_c0: citrate hydro lyase cis aconitate forming | Citrate ⇌ H2O + cis-Aconitate | cytosol_0 | 4.2.1.3, 4.2.1.4 | fig|633147.4.peg.862 and unknown gene | -
rxn00256_c0: acetyl CoA oxaloacetate C acetyltransferase thioester hydrolysing | H2O + Acetyl-CoA + Oxaloacetate → CoA + H+ + Citrate | cytosol_0 | 2.3.3.1, 2.3.3.16, 2.3.3.3 | fig|633147.4.peg.574 or fig|633147.4.peg.1558 | -

Genes: fig|633147.4.peg.353, fig|633147.4.peg.376, fig|633147.4.peg.862, fig|633147.4.peg.574, fig|633147.4.peg.1558